Vitamin B6 metabolism in Companilactobacillus heilongjiangensis
Subsystem of KBase model GCF_000831645.3, a genome-scale metabolic model of Companilactobacillus heilongjiangensis. It holds 4 reactions and 4 genes.
The model file names no subsystems; reactions are grouped by the subsystem or pathway that their identifiers have in BiGG, VMH, KEGG or MetaCyc, so a group may be only a fragment of its pathway.

reaction | equation | compartment | EC | gene rule | PMID
D-erythrose 4-phosphate:NAD+ oxidoreductase | H2O + NAD + D-Erythrose4-phosphate -> NADH + 2 H+ + 4-Phosphoerythronate | cytosol | 1.2.1.72 | JP39_RS07865 and JP39_RS06295 | -
O-Phospho-4-hydroxy-L-threonine phospho-lyase (adding water) | H2O + 4-(Phosphonooxy)-threonine -> Phosphate + 4-Hydroxy-L-threonine | cytosol | 4.2.3.1 | JP39_RS02175 | -
O-Phospho-4-hydroxy-L-threonine:2-oxoglutarate aminotransferase | 2-Oxoglutarate + 4-(Phosphonooxy)-threonine <-> L-Glutamate + 2-Oxo-3-hydroxy-4-phosphobutanoate | cytosol | 2.6.1.52 | JP39_RS06735 | -
Pyridoxal 5-phosphate synthase | L-Glutamine + Glyceraldehyde3-phosphate + D-Ribulose5-phosphate -> 3 H2O + Phosphate + Pyridoxal phosphate + L-Glutamate + H+ | cytosol | - | - | -